Valine, leucine and isoleucine biosynthesis in Streptococcus sp. HSISS1
Subsystem of 1316410.3 (emmamglass/PATHGENN), a genome-scale metabolic model of Streptococcus sp. HSISS1. It holds 17 reactions and 13 genes.
The model file names no subsystems; reactions are grouped by the subsystem or pathway that their identifiers have in BiGG, VMH, KEGG or MetaCyc, so a group may be only a fragment of its pathway.
Identifiers like strs:SSAL8618_08400 are KEGG genes, often of other species, which seem to stand in for this genome's matching genes.

reaction | equation | compartment | EC | gene rule | PMID
Valine--Pyruvate Aminotransferase | L-Valine + Pyruvate <=> 3-Methyl-2-oxobutanoate + L-Alanine | cytosol | 2.6.1.66 | strs:SSAL8618_08400 or lrn:CMV25_06685 | -
2-Isopropylmalate Synthase | H2O + Acetyl-CoA + 3-Methyl-2-oxobutanoate => CoA + H+ + 2-Isopropylmalate | cytosol | 2.3.3.13, 4.1.3.12 | ssah:HSISS4_00784 | -
Isopropylmalate Isomerase | 2-Isopropylmalate <=> 2-Isopropylmaleate + H2O | cytosol | 4.2.1.33 | ssr:SALIVB_1195 or stf:Ssal_01272 | -
Isopropylmalate Isomerase | 3-Isopropylmalate <=> H2O + 2-Isopropylmaleate | cytosol | 4.2.1.33 | ssr:SALIVB_1195 or stf:Ssal_01272 | -
(R)-2-Methylmalate Hydro-Lyase | D-Citramalate <=> H2O + Citraconate | cytosol | 4.2.1.35 | ssr:SALIVB_1195 or stf:Ssal_01272 | -
2-methylmaleate hydratase | Citraconate + H2O <=> D-erythro-3-Methylmalate | cytosol | - | ssr:SALIVB_1195 or stf:Ssal_01272 | -
(2R,3S)-3-methylmalate:NAD+ oxidoreductase | NAD + D-erythro-3-Methylmalate => NADH + CO2 + 2-Oxobutyrate | cytosol | 1.1.1.85 | stf:Ssal_01275 | -
Acetolactate Synthase | Pyruvate + H+ + 2-Oxobutyrate <=> CO2 + 2-Aceto-2-hydroxybutanoate | cytosol | 2.2.1.6 | strs:SSAL8618_05735 or ssah:HSISS4_01025 or ssah:HSISS4_01774 or ssah:HSISS4_01775 | -
(S)-2-Aceto-2-hydroxybutanoate:NADP+ oxidoreductase (isomerizing) | 2-Aceto-2-hydroxybutanoate <=> (R)-3-Hydroxy-3-methyl-2-oxopentanoate | cytosol | 1.1.1.86, 5.4.99.3 | strs:SSAL8618_09560 | -
(R)-2,3-Dihydroxy-3-methylpentanoate:NADP+ oxidoreductase | NADP + 2,3-Dihydroxy-3-methylvalerate <=> NADPH + H+ + (R)-3-Hydroxy-3-methyl-2-oxopentanoate | cytosol | 1.1.1.86 | strs:SSAL8618_09560 | -
(S)-2-acetolactate pyruvate-lyase (carboxylating) | 2 Pyruvate + H+ => CO2 + (2S)-2-hydroxy-2-methyl-3-oxobutanoate | cytosol | 2.2.1.6, 4.1.3.18 | strs:SSAL8618_05735 or ssah:HSISS4_01025 or ssah:HSISS4_01774 or ssah:HSISS4_01775 | -
(R)-2,3-Dihydroxy-3-methylbutanoate:NADP+ oxidoreductase (isomerizing) | NADPH + H+ + (2S)-2-hydroxy-2-methyl-3-oxobutanoate <=> NADP + (2R)-2,3-dihydroxy-3-methylbutanoate | cytosol | 1.1.1.86 | strs:SSAL8618_09560 | -
(R)-2,3-Dihydroxy-3-methylbutanoate hydro-lyase | (2R)-2,3-dihydroxy-3-methylbutanoate => H2O + 3-Methyl-2-oxobutanoate | cytosol | 4.2.1.9 | ssah:HSISS4_01776 or ssah:HSISS4_01514 | -
(S)-2-Acetolactate methylmutase | (2S)-2-hydroxy-2-methyl-3-oxobutanoate <=> 2-Oxo-3-hydroxyisovalerate | cytosol | 1.1.1.86, 5.4.99.3 | strs:SSAL8618_09560 | -
(R)-2,3-Dihydroxy-3-methylbutanoate:NADP+ oxidoreductase | NADP + 2,3-Dihydroxy-isovalerate <=> NADPH + H+ + 2-Oxo-3-hydroxyisovalerate | cytosol | 1.1.1.86 | strs:SSAL8618_09560 | -
Dihydroxy-Acid Dehydratase | 2,3-Dihydroxy-3-methylvalerate => H2O + 3MOP | cytosol | 4.2.1.9 | ssah:HSISS4_01776 or ssah:HSISS4_01514 | -
(2R,3S)-3-isopropylmalate:NAD+ oxidoreductase | NAD + 3-Isopropylmalate <=> 2-isopropyl-3-oxosuccinate + NADH + H+ | cytosol | 1.1.1.85 | stf:Ssal_01275 | -